Shewanella_sediminis_HAW-EB3_SEED_model (yw595/SEED): Branched-Chain Amino Acid Biosynthesis
Organism: Shewanella sediminis
15 reactions and 12 genes.

1. L-Isoleucine:NAD+ oxidoreductase(deaminating), EC 1.4.1.9
   H2O + NAD + L-Isoleucine <=> NADH + NH3 + H+ + 3MOP  (cytosol)
   Genes: peg.2004

2. L-threonine ammonia-lyase, EC 4.3.1.19
   L-Threonine => NH3 + 2-Oxobutyrate  (cytosol)
   Genes: peg.4428

3. (S)-2-Aceto-2-hydroxybutanoate pyruvate-lyase (carboxylating), EC 2.2.1.6
   2-Oxobutyrate + 2-Hydroxyethyl-ThPP <=> TPP + 2-Aceto-2-hydroxybutanoate  (cytosol)
   Genes: (peg.2850 and peg.2851) or (peg.4431 and peg.4432)

4. 2-Acetolactate pyruvate-lyase (carboxylating), EC 2.2.1.6
   TPP + ALCTT <=> Pyruvate + 2-Hydroxyethyl-ThPP  (cytosol)
   Genes: (peg.2850 and peg.2851) or (peg.4431 and peg.4432)

5. (S)-2-Aceto-2-hydroxybutanoate:NADP+ oxidoreductase (isomerizing), EC 1.1.1.86
   2-Aceto-2-hydroxybutanoate <=> (R)-3-Hydroxy-3-methyl-2-oxopentanoate  (cytosol)
   Genes: peg.4433

6. (R)-2,3-Dihydroxy-3-methylpentanoate:NADP+ oxidoreductase, EC 1.1.1.86
   NADP + 2,3-Dihydroxy-3-methylvalerate <=> NADPH + H+ + (R)-3-Hydroxy-3-methyl-2-oxopentanoate  (cytosol)
   Genes: peg.4433

7. (R)-2,3-Dihydroxy-3-methylbutanoate:NADP+ oxidoreductase, EC 1.1.1.86
   NADP + 2,3-Dihydroxy-isovalerate <=> NADPH + H+ + 2-Oxo-3-hydroxyisovalerate  (cytosol)
   Genes: peg.4433

8. 2-Acetolactate methylmutase, EC 5.4.99.3
   ALCTT <=> 2-Oxo-3-hydroxyisovalerate  (cytosol)
   Genes: peg.4433

9. 2,3-Dihydroxy-3-methylbutanoate hydro-lyase, EC 4.2.1.9
   2,3-Dihydroxy-isovalerate => H2O + 3-Methyl-2-oxobutanoate  (cytosol)
   Genes: peg.4429

10. 3-Carboxy-3-hydroxy-4-methylpentanoate 3-methyl-2-oxobutanoate-lyase, EC 4.1.3.12
   H2O + Acetyl-CoA + 3-Methyl-2-oxobutanoate => CoA + H+ + 2-Isopropylmalate  (cytosol)
   Genes: peg.408

11. 2-Isopropylmalate hydro-lyase, EC 4.2.1.33
   2-Isopropylmalate <=> H2O + 2-Isopropylmaleate  (cytosol)
   Genes: peg.410 and peg.411

12. 3-Isopropylmalate hydro-lyase, EC 4.2.1.33
   3-Isopropylmalate <=> H2O + 2-Isopropylmaleate  (cytosol)
   Genes: peg.410 and peg.411

13. L-Valine:NAD+ oxidoreductase(deaminating), EC 1.4.1.9
   H2O + NAD + L-Valine <=> NADH + NH3 + H+ + 3-Methyl-2-oxobutanoate  (cytosol)
   Genes: peg.2004

14. (R)-2,3-Dihydroxy-3-methylpentanoate hydro-lyase, EC 4.2.1.9
   2,3-Dihydroxy-3-methylvalerate => H2O + 3MOP  (cytosol)
   Genes: peg.4429

15. 3-Isopropylmalate:NAD+ oxidoreductase, EC 1.1.1.85
   NAD + 3-Isopropylmalate <=> NADH + H+ + 2-isopropyl-3-oxosuccinate  (cytosol)
   Genes: peg.409

Genes: peg.410, peg.411, peg.408, peg.4433, peg.2004, peg.4428, peg.4429, peg.2850, peg.2851, peg.4431, peg.4432, peg.409